One subsystem of model_Cauris2020 (icakin/Candidas), a genome-scale metabolic model of an organism or community that the file does not name: 15 reactions and 28 genes.

1. C26-CoA + Phytosphingosine <=> CoA + Phytoceramide, EC 2.3.1.24
   C12144_Phytosphingosine + C12146_C26-CoA ⇌ C00010_CoA + C12145_Phytoceramide  (cytoplasmic)
   Genes: XP_025336124.1 or XP_025339299.1

2. Acyl-CoA + Sphingosine <=> CoA + N-Acylsphingosine, EC 2.3.1.291, 2.3.1.24
   C00040_Acyl-CoA + C00319_Sphingosine ⇌ C00010_CoA + C00195_N-Acylsphingosine  (cytoplasmic)
   Genes: XP_025335774.1 or XP_025336330.1 or XP_025337043.1 or XP_025337290.1 or XP_025337746.1 or XP_025338848.1 or XP_025338859.1

3. Acyl-CoA + Sphinganine <=> CoA + Dihydroceramide, EC 2.3.1.291, 2.3.1.24
   C00040_Acyl-CoA + C00836_Sphinganine ⇌ C00010_CoA + C12126_Dihydroceramide  (cytoplasmic)
   Genes: XP_025336124.1 or XP_025339299.1

4. Acyl-CoA + Sphingosyl-phosphocholine <=> CoA + Sphingomyelin, EC 2.3.1.24
   C00040_Acyl-CoA + C03640_Sphingosyl-phosphocholine ⇌ C00550_Sphingomyelin + C00010_CoA  (cytoplasmic)
   Genes: XP_025335774.1 or XP_025336330.1 or XP_025337043.1 or XP_025337290.1 or XP_025337746.1 or XP_025338848.1 or XP_025338859.1

5. Palmitoyl-CoA + L-Serine <=> 3-Dehydrosphinganine + CoA + CO2, EC 2.3.1.50
   C00065_L-Serine + C00154_Palmitoyl-CoA ⇌ C00010_CoA + C02934_3-Dehydrosphinganine + C00011  (cytoplasmic)
   Genes: XP_025337260.1

6. Sphinganine + NADP+ <=> 3-Dehydrosphinganine + NADPH + H+, EC 1.1.1.102
   C00006_NADP+ + C00836_Sphinganine ⇌ C00005_NADPH + C02934_3-Dehydrosphinganine + C00080_H+  (cytoplasmic)
   Genes: XP_025335269.1

7. Dihydroceramide + 2 Ferrocytochrome b5 + Oxygen + 2 H+ <=> N-Acylsphingosine + 2 Ferricytochrome b5 + 2 H2O, EC 1.14.19.17
   C00007_Oxygen + C12126_Dihydroceramide + 2 C00080_H+ + 2 C00999_Ferrocytochrome b5 ⇌ 2 C00996_Ferricytochrome b5 + C00195_N-Acylsphingosine + 2 C00001  (cytoplasmic)
   Genes: XP_025337757.1

8. Ceramide 1-phosphate + H2O <=> N-Acylsphingosine + Orthophosphate, EC 4.2.1.84
   C02960_Ceramide 1-phosphate + C00001 ⇌ C00009_Orthophosphate + C00195_N-Acylsphingosine  (cytoplasmic)
   Genes: XP_025336561.1 or XP_025338209.1 or XP_025338697.1

9. Sphingosine 1-phosphate + H2O <=> Sphingosine + Orthophosphate, EC 3.1.3.4
   C06124_Sphingosine 1-phosphate + C00001 ⇌ C00319_Sphingosine + C00009_Orthophosphate  (cytoplasmic)
   Genes: XP_025336073.1 or XP_025336643.1 or XP_025337091.1 or XP_025337151.1 or XP_025337223.1 or XP_025337899.1 or XP_025337921.1 or XP_025338194.1 or XP_025338874.1

10. Sphinganine 1-phosphate + H2O <=> Sphinganine + Orthophosphate, EC 3.1.3.4
   C01120_Sphinganine 1-phosphate + C00001 ⇌ C00009_Orthophosphate + C00836_Sphinganine  (cytoplasmic)
   Genes: XP_025335051.1

11. ATP + Sphinganine => ADP + Sphinganine 1-phosphate, EC 2.7.1.91
   C00002_ATP + C00836_Sphinganine → C00008_ADP + C01120_Sphinganine 1-phosphate  (cytoplasmic)
   Genes: XP_025336805.1

12. Sphinganine 1-phosphate <=> Ethanolamine phosphate + Hexadecanal, EC 4.1.2.27
   C01120_Sphinganine 1-phosphate ⇌ C00517_Hexadecanal + C00346_Ethanolamine phosphate  (cytoplasmic)
   Genes: XP_025336042.1

13. Sphingosine 1-phosphate <=> Ethanolamine phosphate + Hexadecenal, EC 4.1.2.27
   C06124_Sphingosine 1-phosphate ⇌ C06123_Hexadecenal + C00346_Ethanolamine phosphate  (cytoplasmic)
   Genes: XP_025336042.1

14. Sphingosine + ATP => Sphingosine 1-phosphate + ADP, EC 2.7.1.91
   C00319_Sphingosine + C00002_ATP → C00008_ADP + C06124_Sphingosine 1-phosphate  (cytoplasmic)
   Genes: XP_025336805.1

15. UDP-glucose + N-Acylsphingosine <=> UDP + Glucosylceramide, EC 2.4.1.80
   C00029_UDP-glucose + C00195_N-Acylsphingosine ⇌ C01190_Glucosylceramide + C00015_UDP  (cytoplasmic)
   Genes: XP_025335667.1

Genes: XP_025336042.1, XP_025336805.1, XP_025335774.1, XP_025336330.1, XP_025337043.1, XP_025337290.1, XP_025337746.1, XP_025338848.1, XP_025338859.1, XP_025335269.1, XP_025336124.1, XP_025339299.1, XP_025336561.1, XP_025338209.1, XP_025338697.1, XP_025336073.1, XP_025336643.1, XP_025337091.1, XP_025337151.1, XP_025337223.1, XP_025337899.1, XP_025337921.1, XP_025338194.1, XP_025338874.1, XP_025335051.1, XP_025337757.1, XP_025335667.1, XP_025337260.1

Subsystem: Sphingolipid metabolism